One subsystem of Model Exported from COBRA Toolbox (hongzhonglu/yeast_GEM_multi_omics_analysis), a genome-scale metabolic model of Saccharomyces cerevisiae S288C: 10 reactions and 7 genes.

reaction | equation | compartment | EC | gene rule | PMID
aldehyde dehydrogenase (tryptophol, NAD) | H+ + indol-3-ylacetaldehyde + NADH → NAD + tryptophol | cytoplasm | - | ADH5 [YBR145W] or SFA1 [YDL168W] or ADH1 [YOL086C] | -
aldehyde dehydrogenase (tryptophol, NAD) | H+ + indol-3-ylacetaldehyde + NADH → NAD + tryptophol | cytoplasm | - | ADH4 [YGL256W] or ADH3 [YMR083W] | -
formaldehyde dehydrogenase | formaldehyde + glutathione + NAD → H+ + NADH + S-formylglutathione | cytoplasm | - | SFA1 [YDL168W] | -
tyrosine transaminase | 3-(4-hydroxyphenyl)pyruvate + L-glutamate ⇌ 2-oxoglutarate + L-tyrosine | cytoplasm | - | ARO8 [YGL202W] | -
tyrosine transaminase | 3-(4-hydroxyphenyl)pyruvate + L-glutamate → 2-oxoglutarate + L-tyrosine | cytoplasm | - | AAT2 [YLR027C] | -
acid phosphatase / phosphotransferase | H2O + O(4)-phospho-L-tyrosine → L-tyrosine + phosphate | cytoplasm | - | - | -
4-Hydroxyphenylpyruvate:oxygen oxidoreductase (hydroxylating,decarboxylating) | 3-(4-hydroxyphenyl)pyruvate + oxygen → CO2 + homogentisate | cytoplasm | - | - | -
Homogentisate:oxygen 1,2-oxidoreductase (decyclizing) | oxygen + homogentisate → H+ + 4-maleylacetoacetate | cytoplasm | - | - | -
4-Maleylacetoacetate cis-trans-isomerase | 4-maleylacetoacetate → 4-fumarylacetoacetate | cytoplasm | - | - | -
4-fumarylacetoacetate fumarylhydrolase | H2O + 4-fumarylacetoacetate → fumarate + H+ + acetoacetate | cytoplasm | - | - | -

Genes: ADH5, SFA1, ADH1, ADH4, ADH3, ARO8, AAT2

Subsystem: Tyrosine metabolism